Quinone Biosynthesis in an organism or community that the file does not name
Subsystem of model_Enovogranatense_root (Grupo-de-Diseno-de-Productos-y-Procesos/GEMs-E.-novogranatense), a genome-scale metabolic model of an organism or community that the file does not name. It holds 3 reactions and 1 gene.
The model file names no subsystems; reactions are grouped by the subsystem or pathway that their identifiers have in BiGG, VMH, KEGG or MetaCyc, so a group may be only a fragment of its pathway.

1. PPTT (rxn03892_d0), EC 2.5.1.-, 2.5.1.33
   Isopentenyldiphosphate + pendp <=> PPi + H+ + all-trans-Hexaprenyl diphosphate  (d0)
   Genes: KAJ8750824.1

2. PPTT (rxn03892_m0), EC 2.5.1.-, 2.5.1.33
   Isopentenyldiphosphate + pendp <=> PPi + H+ + all-trans-Hexaprenyl diphosphate  (m0)
   Genes: KAJ8750824.1

3. PPTT (rxn03892_r0), EC 2.5.1.-, 2.5.1.33
   Isopentenyldiphosphate + pendp <=> PPi + H+ + all-trans-Hexaprenyl diphosphate  (r0)
   Genes: KAJ8750824.1